MEint3864 (joshamilton/Hamilton_acI_2017): Valine, leucine and isoleucine biosynthesis
Organism: an organism or community that the file does not name
3 reactions and 3 genes.
The model file names no subsystems; reactions are grouped by the subsystem or pathway that their identifiers have in BiGG, VMH, KEGG or MetaCyc, so a group may be only a fragment of its pathway.

- 3-Isopropylmalate ⇌ 2-isopropyl-3-oxosuccinate in the cytosol. 3-Isopropylmalate:NAD+ oxidoreductase (EC 1.1.1.85), encoded by MEint3864_CDS_1221.
- 2-Isopropylmalate ⇌ 2-Isopropylmaleate in the cytosol. 2-Isopropylmalate hydro-lyase (EC 4.2.1.33), encoded by MEint3864_CDS_964 or MEint3864_CDS_963.
- 3-Isopropylmalate ⇌ 2-Isopropylmaleate in the cytosol. 3-Isopropylmalate hydro-lyase (EC 4.2.1.33), encoded by MEint3864_CDS_963 and MEint3864_CDS_964.

Genes: MEint3864_CDS_1221, MEint3864_CDS_964, MEint3864_CDS_963